One subsystem of Acidithiobacillus_caldus_AC_TK_SEED_model (wupeng1998/Acidithiobacillus-Ameehan), a genome-scale metabolic model of Acidithiobacillus caldus: 18 reactions and 12 genes.
The model file names no subsystems; reactions are grouped by the subsystem or pathway that their identifiers have in BiGG, VMH, KEGG or MetaCyc, so a group may be only a fragment of its pathway.

1. phosphoenolpyruvate D arabinose 5 phosphate C 1 carboxyvinyltransferase phosphate hydrolysing 2 carboxy 2 oxoethyl forming, EC 2.5.1.55, 4.1.2.16
   H2O + Phosphoenolpyruvate + D-Arabinose5-phosphate → Phosphate + 3-Deoxy-D-manno-octulosonate8-phosphate  (cytosol_0)
   Genes: fig|6666666.949552.peg.2590

2. 3-Deoxy-D-manno-octulosonate-8-phosphate 8-phosphohydrolase, EC 3.1.3.45
   H2O + 3-Deoxy-D-manno-octulosonate8-phosphate → Phosphate + KDO  (cytosol_0)
   Genes: fig|6666666.949552.peg.1458

3. CTP:3-deoxy-D-manno-octulosonate cytidylyltransferase, EC 2.7.7.38
   CTP + KDO → PPi + H+ + CMP-KDO  (cytosol_0)
   Genes: fig|6666666.949552.peg.1234 or fig|6666666.949552.peg.2281

4. CMP 3 deoxy D manno oct 2 ulosonate lipid IVA 3 deoxy D manno oct 2 ulosonate transferase, EC 2.4.99.12
   Lipid IV(A) + CMP-KDO → CMP + H+ + KDO-lipid IV(A)  (cytosol_0)
   Genes: unknown gene

5. CMP 3 deoxy D manno oct 2 ulosonate KDO lipid IVA 3 deoxy D manno oct 2 ulosonate transferase, EC 2.4.99.13
   CMP-KDO + KDO-lipid IV(A) → kdo2-lipid iva + CMP + H+  (cytosol_0)
   Genes: unknown gene

6. Endotoxin Synthesis (lauroyl transferase), EC 2.3.1.-, 2.3.1.241
   kdo2-lipid iva + Dodecanoyl-ACP → Lauroyl-KDO2-lipid IV(A) + ACP  (cytosol_0)
   Genes: fig|6666666.949552.peg.941

7. Endotoxin Synthesis (myristoyl transferase), EC 2.3.1.-
   Myristoyl-ACP + Lauroyl-KDO2-lipid IV(A) → kdo2-lipid a + ACP  (cytosol_0)
   Genes: unknown gene

8. 3 Hydroxytetradecanoly acyl carrier protein UDP N acetyl glucosamine 3 O 3 hydroxytetradecanoyltransferase, EC 2.3.1.129
   UDP-N-acetylglucosamine + H+ + HMA → UDP-3-O-(beta-hydroxymyristoyl)-N-acetylglucosamine + ACP  (cytosol_0)
   Genes: fig|6666666.949552.peg.2273

9. UDP 3 O 3R 3 hydroxymyristoyl N acetylglucosamine amidohydrolase, EC 3.5.1.108
   H2O + UDP-3-O-(beta-hydroxymyristoyl)-N-acetylglucosamine ⇌ Acetate + UDP-3-O-(beta-hydroxymyristoyl)-D-glucosamine  (cytosol_0)
   Genes: fig|6666666.949552.peg.566

10. 3R 3 hydroxymyristoyl acyl carrier protein UDP 3 O 3R 3 hydroxymyristoyl alpha D glucosamine N acetyltransferase, EC 2.3.1.191
   UDP-3-O-(beta-hydroxymyristoyl)-D-glucosamine + HMA → UDP-2,3-bis(3-hydroxytetradecanoyl)glucosamine + ACP  (cytosol_0)
   Genes: fig|6666666.949552.peg.2275

11. UDP 2 3 bis3 hydroxytetradecanoylglucosamine 2 3 bis 3 hydroxytetradecanoyl alpha D glucosaminyl 1 phosphate 2 3 bis3 hydroxytetradecanoyl glucosaminyltransferase, EC 2.4.1.182
   UDP-2,3-bis(3-hydroxytetradecanoyl)glucosamine + Lipid X ⇌ UDP + Lipid A disaccharide  (cytosol_0)
   Genes: fig|6666666.949552.peg.2270

12. ATP 2 3 2 3 tetrakis3 hydroxytetradecanoyl D glucosaminyl beta D 1 6 glucosaminyl alpha phosphate 4 O phosphotransferase, EC 2.7.1.130
   ATP + Lipid A disaccharide ⇌ ADP + H+ + Lipid IV(A)  (cytosol_0)
   Genes: fig|6666666.949552.peg.1232

13. UDP 2 3 bis3R 3 hydroxymyristoyl alpha D glucosamine 2 3 bis3R 3 hydroxymyristoyl beta D glucosaminyl 1 phosphate phosphohydrolase, EC 3.6.1.54
   H2O + UDP-2,3-bis(3-hydroxytetradecanoyl)glucosamine → 2 H+ + UMP + Lipid X  (cytosol_0)
   Genes: fig|6666666.949552.peg.333

14. D glycero beta D manno heptose 7 phosphate aldose ketose isomerase, EC 5.3.1.28
   Sedoheptulose7-phosphate → D-Glycero-D-manno-heptose7-phosphate  (cytosol_0)
   Genes: unknown gene

15. ATP D glycero beta D manno heptose 7 phosphate 1 phosphotransferase, EC 2.7.1.167
   ATP + D-Glycero-D-manno-heptose7-phosphate → ADP + H+ + D-Glycero-D-manno-heptose1-7-bisphosphate  (cytosol_0)
   Genes: unknown gene

16. D glycero beta D manno heptose 1 7 bisphosphate 7 phosphohydrolase, EC 3.1.3.82
   H2O + D-Glycero-D-manno-heptose1-7-bisphosphate → D-Glycero-D-manno-heptose1-phosphate + Phosphate  (cytosol_0)
   Genes: unknown gene

17. ATP D glycero beta D manno heptose 1 phosphate adenylyltransferase, EC 2.7.7.70
   ATP + D-Glycero-D-manno-heptose1-phosphate → PPi + ADP-D-glycero-D-manno-heptose  (cytosol_0)
   Genes: unknown gene

18. ADP-D-glycero-D-manno-heptose 6-epimerase, EC 5.1.3.20
   ADP-D-glycero-D-manno-heptose ⇌ ADP-L-glycero-D-manno-heptose  (cytosol_0)
   Genes: fig|6666666.949552.peg.2160

Subsystem: Lipopolysaccharide biosynthesis